One subsystem of Path2Models BMID000000141657, a genome-scale metabolic model of Clostridium botulinum (strain Alaska E43 / Type E3): 22 reactions and 41 genes.
The model assigns no subsystems; reactions are grouped by the KEGG pathway of their KEGG reaction, so a group may be only a fragment of its pathway. Arrows are two-way because the pipeline did not curate directions.

- D-fructofuranose 1,6-bisphosphate(4-) <-> D-glyceraldehyde 3-phosphate + glycerone phosphate in the intracellular. D-fructose-1,6-bisphosphate D-glyceraldehyde-3-phosphate-lyase (glycerone-phosphate-forming) (EC 4.1.2.13), encoded by CLH_1252 or CLH_2864 or MetaCyc_GHKO_1248_MONOMER or MetaCyc_GHKO_2855_MONOMER.
- glycerone phosphate <-> D-glyceraldehyde 3-phosphate in the intracellular. D-glyceraldehyde-3-phosphate aldose-ketose-isomerase (EC 5.3.1.1), encoded by CLH_2812 or MetaCyc_GHKO_2803_MONOMER.
- D-glyceraldehyde + glycerone phosphate <-> D-fructofuranose 1-phosphate(2-) in the intracellular. D-Fructose 1-phosphate D-glyceraldehyde-3-phosphate-lyase (EC 4.1.2.13), encoded by CLH_1252 or CLH_2864 or MetaCyc_GHKO_1248_MONOMER or MetaCyc_GHKO_2855_MONOMER.
- 2 H(+) + Protein histidine + D-fructofuranose 1-phosphate(2-) <-> beta-D-fructofuranose + Protein N(pi)-phospho-L-histidine in the intracellular. Protein-N(pai)-phosphohistidine:sugar N(pai)-phosphotransferase (EC 2.7.1.69), encoded by CLH_2044.
- 2 H(+) + D-mannopyranose 6-phosphate(2-) + Protein histidine <-> D-mannopyranose + Protein N(pi)-phospho-L-histidine in the intracellular. Protein-N(pai)-phosphohistidine:sugar N(pai)-phosphotransferase (EC 2.7.1.69), encoded by CLH_1314 or CLH_1315 or CLH_1316.
- 2 H(+) + D-glucitol 6-phosphate + Protein histidine <-> D-glucitol + Protein N(pi)-phospho-L-histidine in the intracellular. Protein-N(pai)-phosphohistidine:sugar N(pai)-phosphotransferase (EC 2.7.1.69), encoded by CLH_0383 or CLH_0384 or CLH_0385 or CLH_0386.
- H(+) + NADH(2-) + beta-D-fructofuranose <-> D-glucitol + NAD(+) in the intracellular. D-Glucitol:NAD+ 2-oxidoreductase (EC 1.1.1.12, 1.1.1.14, 1.1.1.15, 1.1.1.9), encoded by CLH_2693.
- H(+) + NADH(2-) + beta-D-fructofuranose 6-phosphate(2-) <-> D-glucitol 6-phosphate + NAD(+) in the intracellular. D-sorbitol-6-phosphate:NAD 2-oxidoreductase (EC 1.1.1.140), encoded by CLH_0387.
- H(+) + NADH(2-) + beta-D-fructofuranose 6-phosphate(2-) <-> NAD(+) + D-sorbitol-6-phosphate in the intracellular. D-Mannitol-1-phosphate:NAD+ 5-oxidoreductase (EC 1.1.1.140, 1.1.1.17), encoded by MetaCyc_GHKO_385_MONOMER.
- H(+) + NADPH + L-sorbose 1-phosphate <-> D-glucitol 6-phosphate + NADP(+) in the intracellular. R03234 (EC 1.1.1.-), encoded by CLH_2278.
- H(+) + D-mannopyranose 6-phosphate(2-) + ADP <-> D-mannopyranose + ATP in the intracellular. ATP:D-mannose 6-phosphotransferase (EC 2.7.1.1, 2.7.1.7), encoded by CLH_1314 or CLH_1315 or CLH_1316.
- H(+) + ADP + beta-D-fructofuranose 6-phosphate(2-) <-> beta-D-fructofuranose + ATP in the intracellular. ATP:D-fructose 6-phosphotransferase (EC 2.7.1.1, 2.7.1.4), encoded by CLH_2691 or CLH_3234 or MetaCyc_GHKO_2683_MONOMER or MetaCyc_GHKO_3223_MONOMER.
- H(+) + ADP + D-fructofuranose 1-phosphate(2-) <-> beta-D-fructofuranose + ATP in the intracellular. ATP:D-fructose 1-phosphotransferase (EC 2.7.1.3), encoded by CLH_2044.
- H(+) + D-fructofuranose 1,6-bisphosphate(4-) + ADP <-> ATP + D-fructofuranose 1-phosphate(2-) in the intracellular. ATP:D-fructose-1-phosphate 6-phosphotransferase (EC 2.7.1.56), encoded by CLH_2045 or MetaCyc_GHKO_2037_MONOMER or MetaCyc_GHKO_2867_MONOMER.
- H(+) + D-fructofuranose 1,6-bisphosphate(4-) + ADP <-> ATP + beta-D-fructofuranose 6-phosphate(2-) in the intracellular. ATP:D-fructose-6-phosphate 1-phosphotransferase (EC 2.7.1.11), encoded by CLH_0735 or CLH_3087 or CLH_2300 or MetaCyc_GHKO_730_MONOMER or MetaCyc_GHKO_3078_MONOMER.
- H2O + D-fructofuranose 1,6-bisphosphate(4-) <-> beta-D-fructofuranose 6-phosphate(2-) + phosphate in the intracellular. D-Fructose-1,6-bisphosphate 1-phosphohydrolase (EC 3.1.3.11), encoded by CLH_2300 or CLH_0735 or CLH_3087 or MetaCyc_GHKO_2292_MONOMER.
- beta-D-fructofuranose 6-phosphate(2-) <-> D-mannopyranose 6-phosphate(2-) in the intracellular. D-mannose-6-phosphate aldose-ketose-isomerase (EC 5.3.1.8), encoded by CLH_1550 or CLH_2875 or MetaCyc_GHKO_354_MONOMER or MetaCyc_GHKO_1545_MONOMER or MetaCyc_GHKO_2866_MONOMER.
- alpha-D-mannose 1-phosphate(2-) <-> D-mannopyranose 6-phosphate(2-) in the intracellular. D-mannose 6-phosphate 1,6-phosphomutase (EC 5.4.2.8), encoded by MetaCyc_GHKO_325_MONOMER or MetaCyc_GHKO_2221_MONOMER.
- H(+) + D-fructofuranose 1,6-bisphosphate(4-) + phosphate <-> diphosphate(3-) + beta-D-fructofuranose 6-phosphate(2-) in the intracellular. diphosphate:D-fructose-6-phosphate 1-phosphotransferase (EC 2.7.1.90), encoded by CLH_0735 or CLH_2300 or CLH_3087 or MetaCyc_GHKO_730_MONOMER.
- H(+) + GTP + alpha-D-mannose 1-phosphate(2-) <-> diphosphate(3-) + GDP-alpha-D-mannose in the intracellular. GTP:alpha-D-mannose-1-phosphate guanylyltransferase (EC 2.7.7.13), encoded by CLH_0356 or CLH_3209 or MetaCyc_GHKO_354_MONOMER.
- H(+) + GDP-alpha-D-mannose + phosphate <-> H(+) + GDP(2-) + alpha-D-mannose 1-phosphate(2-) in the intracellular. GDP:D-mannose-1-phosphate guanylyltransferase (EC 2.7.7.22), encoded by CLH_0356 or CLH_3209 or MetaCyc_GHKO_354_MONOMER or MetaCyc_GHKO_3197_MONOMER.
- L-rhamnofuranose <-> L-rhamnopyranose in the intracellular. R02438, no gene assigned.

Genes: CLH_1252, CLH_2864, MetaCyc_GHKO_1248_MONOMER, MetaCyc_GHKO_2855_MONOMER, CLH_2812, MetaCyc_GHKO_2803_MONOMER, CLH_0735, CLH_3087, CLH_2300, MetaCyc_GHKO_730_MONOMER, MetaCyc_GHKO_3078_MONOMER, MetaCyc_GHKO_2292_MONOMER, CLH_2044, CLH_2693, CLH_1314, CLH_1315, CLH_1316, CLH_2691, CLH_3234, MetaCyc_GHKO_2683_MONOMER, MetaCyc_GHKO_3223_MONOMER, CLH_1550, CLH_2875, MetaCyc_GHKO_354_MONOMER, MetaCyc_GHKO_1545_MONOMER, MetaCyc_GHKO_2866_MONOMER, CLH_0356, CLH_3209, CLH_0387, CLH_0383, CLH_0384, CLH_0385, CLH_0386, CLH_2045, MetaCyc_GHKO_2037_MONOMER, MetaCyc_GHKO_2867_MONOMER, CLH_2278, MetaCyc_GHKO_3197_MONOMER, MetaCyc_GHKO_385_MONOMER, MetaCyc_GHKO_325_MONOMER, MetaCyc_GHKO_2221_MONOMER

Subsystem: Fructose and mannose metabolism